One subsystem of Path2Models BMID000000142390, a genome-scale metabolic model of Escherichia coli str. K-12 substr. MDS42: 6 reactions and 6 genes.
The model assigns no subsystems; reactions are grouped by the KEGG pathway of their KEGG reaction, so a group may be only a fragment of its pathway. Arrows are two-way because the pipeline did not curate directions.

1. R02601, EC 4.2.1.-, 4.2.1.80
   H2O + 2-Hydroxy-2,4-pentadienoate <-> 4-hydroxy-2-oxopentanoate  (intracellular)
   Genes: ECMDS42_0272

2. 4-hydroxy-2-oxopentanoate pyruvate-lyase (acetaldehyde-forming), EC 4.1.3.39
   pyruvate + acetaldehyde <-> 4-hydroxy-2-oxopentanoate  (intracellular)
   Genes: ECMDS42_0274

3. acetaldehyde:NAD+ oxidoreductase (CoA-acetylating), EC 1.2.1.10
   H(+) + NADH(2-) + acetyl-CoA(4-) <-> CoA + acetaldehyde + NAD(+)  (intracellular)
   Genes: ECMDS42_0273 or ECMDS42_1036 or ECMDS42_1997

4. R05247, EC 1.13.11.-, 1.14.12.-
   H(+) + NADH(2-) + dioxygen + p-cumate <-> cis-5,6-dihydroxy-4-isopropylcyclohexa-1,3-dienecarboxylate + NAD(+)  (intracellular)
   Genes: ECMDS42_2084

5. R05297, EC 4.2.1.132, 4.2.1.80
   2-Hydroxy-cis-hex-2,4-dienoate + H2O <-> 4-hydroxy-2-oxohexanoate  (intracellular)
   Genes: ECMDS42_0272

6. R05298, EC 4.1.3.-, 4.1.3.39
   pyruvate + propanal <-> 4-hydroxy-2-oxohexanoate  (intracellular)
   Genes: ECMDS42_0274

Subsystem: Xylene degradation